One subsystem of P1_G5 (Mvgnu/glyclact), a genome-scale metabolic model of an organism or community that the file does not name: 9 reactions and 2 genes.
The model file names no subsystems; reactions are grouped by the subsystem or pathway that their identifiers have in BiGG, VMH, KEGG or MetaCyc, so a group may be only a fragment of its pathway.

1. D Amino acid dehydrogenase  tyr D
   Flavin adenine dinucleotide oxidized + H2O + D Tyrosine + 2 H+ -> 3-(4-Hydroxyphenyl)pyruvate + Flavin adenine dinucleotide reduced + Ammonium  (cytosol)
   Genes: IMGEGHBA_04305

2. D Amino acid dehydrogenase  val D
   Flavin adenine dinucleotide oxidized + H2O + D Valine + 2 H+ -> 3-Methyl-2-oxobutanoate + Flavin adenine dinucleotide reduced + Ammonium  (cytosol)
   Genes: IMGEGHBA_04305

3. D Amino acid dehydrogenase  arg D
   D-Arginine + Flavin adenine dinucleotide oxidized + H2O -> 2-Oxoarginine + Flavin adenine dinucleotide reduced + Ammonium  (cytosol)
   Genes: IMGEGHBA_04305

4. D Amino acid dehydrogenase  leu D
   Flavin adenine dinucleotide oxidized + H2O + D Leucine + 2 H+ -> 4-Methyl-2-oxopentanoate + Flavin adenine dinucleotide reduced + Ammonium  (cytosol)
   Genes: IMGEGHBA_04305

5. D Amino acid dehydrogenase  D met
   Flavin adenine dinucleotide oxidized + H2O + D-Methionine -> 2-keto-4-methylthiobutyrate + Flavin adenine dinucleotide reduced + Ammonium  (cytosol)
   Genes: IMGEGHBA_04305

6. D Amino acid dehydrogenase  orn D
   Flavin adenine dinucleotide oxidized + H2O + D-Ornithine -> 5-Amino-2-oxopentanoate + Flavin adenine dinucleotide reduced + Ammonium  (cytosol)
   Genes: IMGEGHBA_04305

7. D Amino acid dehydrogenase  pro D
   Flavin adenine dinucleotide oxidized + D-Proline -> 1-Pyrroline-2-carboxylate + Flavin adenine dinucleotide reduced  (cytosol)
   Genes: IMGEGHBA_04305

8. Delta1 piperideine 2 carboxylate reductase
   1-Pyrroline-2-carboxylate + 2 H+ + Nicotinamide adenine dinucleotide phosphate - reduced -> Nicotinamide adenine dinucleotide phosphate + L-Proline  (cytosol)
   Genes: IMGEGHBA_04340

9. D Amino acid dehydrogenase  ser D
   Flavin adenine dinucleotide oxidized + H2O + D-Serine -> Flavin adenine dinucleotide reduced + Hydroxypyruvate + Ammonium  (cytosol)
   Genes: IMGEGHBA_04305

Genes: IMGEGHBA_04340, IMGEGHBA_04305

Subsystem: Alternate Carbon and Nitrogen source, D Amino acids Metabolism